Gut microbiome atlas model msp_0529: alpha-Linolenic acid metabolism
Organism: [Eubacterium] sp. CAG:581 (metagenomic species pangenome msp_0529)
3 reactions.
The model file names no subsystems; reactions are grouped by the subsystem or pathway that their identifiers have in BiGG, VMH, KEGG or MetaCyc, so a group may be only a fragment of its pathway.

- H2O + trans-2-Enoyl-OPC8-CoA => 3-Hydroxy-OPC8-CoA in the cytosol. rxn07679 (EC 4.2.1.17, 4.2.1.74), no gene assigned.
- H2O + trans-2-Enoyl-OPC6-CoA => 3-Hydroxy-OPC6-CoA in the cytosol. rxn07683 (EC 4.2.1.17, 4.2.1.74), no gene assigned.
- H2O + trans-2-Enoyl-OPC4-CoA => 3-Hydroxy-OPC4-CoA in the cytosol. rxn07687 (EC 4.2.1.17, 4.2.1.74), no gene assigned.